1768.0 (lanl/friendlyNets): Pentose phosphate pathway
Organism: Mycobacterium kansasii
14 reactions and 14 genes.
The model file names no subsystems; reactions are grouped by the subsystem or pathway that their identifiers have in BiGG, VMH, KEGG or MetaCyc, so a group may be only a fragment of its pathway.

1. beta-D-Glucose:NAD+ 1-oxoreductase (rxn01108_c0), EC 1.1.1.118, 1.1.1.47
   beta-D-Glucose + NAD <-> Gluconolactone + NADH + H+  (cytosol)
   Genes: WP_023368069.1

2. beta-D-Glucose:NADP+ 1-oxoreductase (rxn01109_c0), EC 1.1.1.119, 1.1.1.47
   NADP + beta-D-Glucose <-> NADPH + H+ + Gluconolactone  (cytosol)
   Genes: WP_023368069.1

3. ATP:D-ribose 5-phosphotransferase (rxn00772_c0), EC 2.7.1.15
   ATP + D-Ribose -> ADP + H+ + ribose-5-phosphate  (cytosol)
   Genes: WP_178131771.1 or WP_225722827.1

4. D-ribose-5-phosphate aldose-ketose-isomerase (rxn00777_c0), EC 5.3.1.6
   ribose-5-phosphate <-> D-Ribulose5-phosphate  (cytosol)
   Genes: WP_023365900.1

5. D-Ribulose-5-phosphate 3-epimerase (rxn01116_c0), EC 5.1.3.1
   D-Ribulose5-phosphate <-> D-Xylulose5-phosphate  (cytosol)
   Genes: WP_099185120.1

6. D-Xylulose 5-phosphate D-glyceraldehyde-3-phosphate-lyase (adding phosphate; acetyl-phosphate-forming) (rxn01187_c0), EC 4.1.2.22, 4.1.2.9
   Phosphate + D-Xylulose5-phosphate -> H2O + Glyceraldehyde3-phosphate + Acetylphosphate  (cytosol)
   Genes: WP_099184910.1

7. sedoheptulose-7-phosphate:D-glyceraldehyde-3-phosphate glyceronetransferase (rxn01333_c0), EC 2.2.1.2
   Glyceraldehyde3-phosphate + Sedoheptulose7-phosphate <-> D-fructose-6-phosphate + D-Erythrose4-phosphate  (cytosol)
   Genes: WP_023373279.1

8. 2-deoxy-D-ribose-5-phosphate acetaldehyde-lyase (D-glyceraldehyde-3-phosphate-forming) (rxn00784_c0), EC 4.1.2.4
   deoxyribose-5-phosphate <-> Acetaldehyde + Glyceraldehyde3-phosphate  (cytosol)
   Genes: WP_023370395.1

9. Sedoheptulose-7-phosphate:D-glyceraldehyde-3-phosphate glycolaldehyde transferase (rxn01200_c0), EC 2.2.1.1
   Glyceraldehyde3-phosphate + Sedoheptulose7-phosphate <-> ribose-5-phosphate + D-Xylulose5-phosphate  (cytosol)
   Genes: WP_023373281.1

10. ATP:D-ribose-5-phosphate diphosphotransferase (rxn00770_c0), EC 2.7.6.1
   ATP + ribose-5-phosphate <-> AMP + H+ + PRPP  (cytosol)
   Genes: WP_023367092.1

11. 6-Phospho-D-glucono-1,5-lactone lactonohydrolase (rxn01476_c0), EC 3.1.1.31
   6-phospho-D-glucono-1-5-lactone + H2O -> H+ + 6-Phospho-D-gluconate  (cytosol)
   Genes: WP_023373273.1

12. 6-Phospho-D-gluconate:NADP+ 2-oxidoreductase (decarboxylating) (rxn01115_c0), EC 1.1.1.351, 1.1.1.44
   NADP + 6-Phospho-D-gluconate -> NADPH + CO2 + D-Ribulose5-phosphate  (cytosol)
   Genes: WP_023364080.1 or WP_023366859.1

13. Deoxyribokinase (rxn01987_c0), EC 2.7.1.15
   ADP + H+ + deoxyribose-5-phosphate <-> Thyminose + ATP  (cytosol)
   Genes: WP_178131771.1 or WP_225722827.1

14. ATP:D-Gluconate 6-phosphotransferase (rxn01275_c0), EC 2.7.1.12
   ATP + GLCN -> ADP + H+ + 6-Phospho-D-gluconate  (cytosol)
   Genes: WP_036395774.1